Transport, periplasmatic in Salmonella enterica subsp enterica serovar Enteritidis str 648901 1 17 (part 2 of 2)
Subsystem of AGORA2 Salmonella enterica subsp enterica serovar Enteritidis str 648901 1 17, a genome-scale metabolic model of Salmonella enterica subsp enterica serovar Enteritidis str 648901 1 17, version 2.01. It holds 415 reactions.

206. sn-Glycerol 3-phosphate transport via ABC system, periplasmatic, EC 3.6.3.20
   ATP [cytosol] + Glycerol 3-phosphate [periplasm] + H2O [cytosol] => ADP [cytosol] + Glycerol 3-phosphate [cytosol] + H+ [cytosol] + phosphate [cytosol]

207. glycerol-3-phosphate transport in via proton symport irreversible, periplasmatic
   Glycerol 3-phosphate [periplasm] + H+ [periplasm] => Glycerol 3-phosphate [cytosol] + H+ [cytosol]

208. Gly-Cys diffusion extracellular to periplasm
   Gly-Cys [extracellular space] <=> Gly-Cys [periplasm]

209. Gly-Cys ABC transporter, periplasmatic
   ATP [cytosol] + Gly-Cys [periplasm] + H2O [cytosol] => ADP [cytosol] + Gly-Cys [cytosol] + H+ [cytosol] + phosphate [cytosol]

210. Glycerol diffusion extracellular to periplasm
   Glycerol [extracellular space] <=> Glycerol [periplasm]

211. Glycerol Transport via Channel, periplasmatic
   Glycerol [cytosol] <=> Glycerol [periplasm]

212. Glycyl-L-glutamine diffusion extracellular to periplasm
   Glycyl-L-glutamine [extracellular space] <=> Glycyl-L-glutamine [periplasm]

213. Glycyl-L-glutamine transport via ABC system, periplasmatic
   ATP [cytosol] + Glycyl-L-glutamine [periplasm] + H2O [cytosol] => ADP [cytosol] + Glycyl-L-glutamine [cytosol] + H+ [cytosol] + phosphate [cytosol]

214. Glycyl-L-glutamate diffusion extracellular to periplasm
   Glycyl-L-glutamate [extracellular space] <=> Glycyl-L-glutamate [periplasm]

215. Glycyl-L-glutamate transport via ABC system, periplasmatic
   ATP [cytosol] + Glycyl-L-glutamate [periplasm] + H2O [cytosol] => ADP [cytosol] + Glycyl-L-glutamate [cytosol] + H+ [cytosol] + phosphate [cytosol]

216. Glycylleucine diffusion extracellular to periplasm
   Glycylleucine [extracellular space] <=> Glycylleucine [periplasm]

217. Transport of Glycylleucine by the Apical Pept1 Amino Acid Transporters, periplasmatic
   Glycylleucine [periplasm] + H+ [periplasm] => Glycylleucine [cytosol] + H+ [cytosol]

218. Glycyl-L-methionine diffusion extracellular to periplasm
   Glycyl-L-methionine [extracellular space] <=> Glycyl-L-methionine [periplasm]

219. Glycyl-L-methionine transport via ABC system, periplasmatic
   ATP [cytosol] + Glycyl-L-methionine [periplasm] + H2O [cytosol] => ADP [cytosol] + Glycyl-L-methionine [cytosol] + H+ [cytosol] + phosphate [cytosol]

220. Glycylphenylalanine diffusion extracellular to periplasm
   Glycylphenylalanine [extracellular space] <=> Glycylphenylalanine [periplasm]

221. Glycyl-L-phenylalanine transport via ABC system, periplasmatic
   ATP [cytosol] + Glycylphenylalanine [periplasm] + H2O [cytosol] => ADP [cytosol] + Glycylphenylalanine [cytosol] + H+ [cytosol] + phosphate [cytosol]

222. Glycylproline diffusion extracellular to periplasm
   Glycylproline [extracellular space] <=> Glycylproline [periplasm]

223. Glycyl-L-proline transport via ABC system, periplasmatic
   ATP [cytosol] + Glycylproline [periplasm] + H2O [cytosol] => ADP [cytosol] + Glycylproline [cytosol] + H+ [cytosol] + phosphate [cytosol]

224. Glycyl-L-tyrosine diffusion extracellular to periplasm
   Glycyl-L-tyrosine [extracellular space] <=> Glycyl-L-tyrosine [periplasm]

225. Glycyl-L-tyrosine transport via ABC system, periplasmatic
   ATP [cytosol] + Glycyl-L-tyrosine [periplasm] + H2O [cytosol] => ADP [cytosol] + Glycyl-L-tyrosine [cytosol] + H+ [cytosol] + phosphate [cytosol]

226. Glycine diffusion extracellular to periplasm
   Glycine [extracellular space] <=> Glycine [periplasm]

227. Glycine Reversible Transport via Proton Symport, periplasmatic
   Glycine [periplasm] + H+ [periplasm] <=> Glycine [cytosol] + H+ [cytosol]

228. Water diffusion extracellular to periplasm
   H2O [extracellular space] <=> H2O [periplasm]

229. H2O Transport via Diffusion, periplasmatic
   H2O [periplasm] <=> H2O [cytosol]

230. Hydrogen sulfide diffusion extracellular to periplasm
   Hydrogen sulfide [extracellular space] <=> Hydrogen sulfide [periplasm]

231. h2s transport (diffusion), periplasmatic
   Hydrogen sulfide [periplasm] <=> Hydrogen sulfide [cytosol]

232. Hexadecanoate (n-C16:0) diffusion extracellular to periplasm
   Hexadecanoate (n-C16:0) [extracellular space] <=> Hexadecanoate (n-C16:0) [periplasm]

233. Hexadecanoate transport via proton symport, periplasmatic
   H+ [periplasm] + Hexadecanoate (n-C16:0) [periplasm] => H+ [cytosol] + Hexadecanoate (n-C16:0) [cytosol]

234. Mercury (Hg+2) ABC transporter, periplasmatic
   ATP [cytosol] + H2O [cytosol] + Hg2+ [cytosol] => ADP [cytosol] + H+ [cytosol] + Hg2+ [periplasm] + phosphate [cytosol]

235. Hg2+ diffusion extracellular to periplasm
   Hg2+ [extracellular space] <=> Hg2+ [periplasm]

236. L-histidine diffusion extracellular to periplasm
   L-histidine [extracellular space] <=> L-histidine [periplasm]

237. Transport of L-Histidine by Y+ Transporter, periplasmatic
   L-histidine [cytosol] <=> L-histidine [periplasm]

238. L-histidine transport via ABC system, periplasmatic, EC 3.6.3.21
   ATP [cytosol] + H2O [cytosol] + L-histidine [periplasm] => ADP [cytosol] + H+ [cytosol] + L-histidine [cytosol] + phosphate [cytosol]

239. L histidine transport in via proton symport, periplasmatic
   H+ [periplasm] + L-histidine [periplasm] => H+ [cytosol] + L-histidine [cytosol]

240. Hypoxanthine diffusion extracellular to periplasm
   Hypoxanthine [extracellular space] <=> Hypoxanthine [periplasm]

241. Hypoxanthine Transport, periplasmatic
   Hypoxanthine [periplasm] <=> Hypoxanthine [cytosol]

242. proton diffusion extracellular to periplasm
   H+ [extracellular space] <=> H+ [periplasm]

243. L-Idonate diffusion extracellular to periplasm
   L-Idonate [extracellular space] <=> L-Idonate [periplasm]

244. L-idonate transport via proton symport, reversible, periplasmatic, EC 3.6.3
   H+ [periplasm] + L-Idonate [periplasm] <=> H+ [cytosol] + L-Idonate [cytosol]

245. L-isoleucine diffusion extracellular to periplasm
   L-isoleucine [extracellular space] <=> L-isoleucine [periplasm]

246. L-isoleucine transport via ABC system, periplasmatic
   ATP [cytosol] + H2O [cytosol] + L-isoleucine [periplasm] => ADP [cytosol] + H+ [cytosol] + L-isoleucine [cytosol] + phosphate [cytosol]

247. L-isoleucine reversible transport via proton symport, periplasmatic
   H+ [periplasm] + L-isoleucine [periplasm] <=> H+ [cytosol] + L-isoleucine [cytosol]

248. Isoniazid diffusion extracellular to periplasm
   Isoniazid [extracellular space] <=> Isoniazid [periplasm]

249. Isoniazid permease, periplasmatic
   Isoniazid [periplasm] <=> Isoniazid [cytosol]

250. potassium diffusion extracellular to periplasm
   potassium [extracellular space] <=> potassium [periplasm]

251. potassium transport via uniport reversible (facilitated diffusion), periplasmatic
   potassium [periplasm] <=> potassium [cytosol]

252. potassium proton antiporter irreversible, periplasmatic
   H+ [periplasm] + potassium [cytosol] => H+ [cytosol] + potassium [periplasm]

253. D-lactate diffusion extracellular to periplasm
   D-lactate [extracellular space] <=> D-lactate [periplasm]

254. D-Lactate Transport via Proton Symport, periplasmatic
   H+ [periplasm] + D-lactate [periplasm] <=> H+ [cytosol] + D-lactate [cytosol]

255. L-lactate diffusion extracellular to periplasm
   L-lactate [extracellular space] <=> L-lactate [periplasm]

256. L-Lactate Reversible Transport via Proton Symport, periplasmatic
   H+ [periplasm] + L-lactate [periplasm] <=> H+ [cytosol] + L-lactate [cytosol]

257. L-leucine diffusion extracellular to periplasm
   L-leucine [extracellular space] <=> L-leucine [periplasm]

258. L-leucine transport via ABC system, periplasmatic
   ATP [cytosol] + H2O [cytosol] + L-leucine [periplasm] => ADP [cytosol] + H+ [cytosol] + L-leucine [cytosol] + phosphate [cytosol]

259. L-leucine reversible transport via proton symport, periplasmatic
   H+ [periplasm] + L-leucine [periplasm] <=> H+ [cytosol] + L-leucine [cytosol]

260. Glycodeoxycholic Acid diffusion extracellular to periplasm
   Glycodeoxycholic Acid [extracellular space] <=> Glycodeoxycholic Acid [periplasm]

261. Maltohexaose diffusion extracellular to periplasm
   Maltohexaose [extracellular space] <=> Maltohexaose [periplasm]

262. maltohexaose transport via ABC system, periplasmatic
   ATP [cytosol] + H2O [cytosol] + Maltohexaose [periplasm] => ADP [cytosol] + H+ [cytosol] + Maltohexaose [cytosol] + phosphate [cytosol]

263. maltotriose diffusion extracellular to periplasm
   maltotriose [extracellular space] <=> maltotriose [periplasm]

264. Maltotriose transport via ABC system, periplasmatic, EC 3.6.3
   ATP [cytosol] + H2O [cytosol] + maltotriose [periplasm] => ADP [cytosol] + H+ [cytosol] + maltotriose [cytosol] + phosphate [cytosol]

265. Maltose diffusion extracellular to periplasm
   Maltose [extracellular space] <=> Maltose [periplasm]

266. maltose transport via ABC system, periplasmatic, EC 3.6.3.19
   ATP [cytosol] + H2O [cytosol] + Maltose [periplasm] => ADP [cytosol] + H+ [cytosol] + Maltose [cytosol] + phosphate [cytosol]

267. maltose transport via PEP:Pyr PTS, periplasmatic
   Maltose [periplasm] + Phosphoenolpyruvate [cytosol] => Maltose 6-phosphate [cytosol] + Pyruvate [cytosol]

268. (S)-malate(2-) diffusion extracellular to periplasm
   L-malate [extracellular space] <=> L-malate [periplasm]

269. na1[c]/malate symporter, periplasmatic
   L-malate [periplasm] + Sodium [periplasm] <=> L-malate [cytosol] + Sodium [cytosol]

270. L-malate reversible transport via proton symport, periplasmatic
   H+ [periplasm] + L-malate [periplasm] <=> H+ [cytosol] + L-malate [cytosol]

271. Malate transport via proton symport (2 H), periplasmatic
   2 H+ [periplasm] + L-malate [periplasm] => 2 H+ [cytosol] + L-malate [cytosol]

272. D-Mannose 6-phosphate diffusion extracellular to periplasm
   D-Mannose 6-phosphate [extracellular space] <=> D-Mannose 6-phosphate [periplasm]

273. Mannose-6-phosphate transport via phosphate antiport, periplasmatic
   D-Mannose 6-phosphate [periplasm] + 2 phosphate [cytosol] => D-Mannose 6-phosphate [cytosol] + 2 phosphate [periplasm]

274. mannotriose (beta-1,4) diffusion extracellular to periplasm
   mannotriose (beta-1,4) [extracellular space] <=> mannotriose (beta-1,4) [periplasm]

275. mannotriose transport via ABC transporter, periplasmatic
   ATP [cytosol] + H2O [cytosol] + mannotriose (beta-1,4) [periplasm] => ADP [cytosol] + H+ [cytosol] + mannotriose (beta-1,4) [cytosol] + phosphate [cytosol]

276. D-Mannose diffusion extracellular to periplasm
   D-Mannose [extracellular space] <=> D-Mannose [periplasm]

277. mannose transport via ABC transporter, periplasmatic
   ATP [cytosol] + H2O [cytosol] + D-Mannose [periplasm] => ADP [cytosol] + H+ [cytosol] + D-Mannose [cytosol] + phosphate [cytosol]

278. D-mannose transport via PEP:Pyr PTS, periplasmatic
   D-Mannose [periplasm] + Phosphoenolpyruvate [cytosol] => D-Mannose 6-phosphate [cytosol] + Pyruvate [cytosol]

279. Melibiose diffusion extracellular to periplasm
   Melibiose [extracellular space] <=> Melibiose [periplasm]

280. melibiose transport via ABC system (import), periplasmatic
   ATP [cytosol] + H2O [cytosol] + Melibiose [periplasm] => ADP [cytosol] + H+ [cytosol] + Melibiose [cytosol] + phosphate [cytosol]

281. Melibiose transport in via symport, reversible, periplasmatic
   H+ [periplasm] + Melibiose [periplasm] <=> H+ [cytosol] + Melibiose [cytosol]

282. methanol diffusion extracellular to periplasm
   methanol [extracellular space] <=> methanol [periplasm]

283. Methanol Diffusion, periplasmatic
   methanol [periplasm] <=> methanol [cytosol]

284. L-methionyl-L-alanine diffusion extracellular to periplasm
   L-methionyl-L-alanine [extracellular space] <=> L-methionyl-L-alanine [periplasm]

285. L-methionyl-L-alanine transport via ABC system, periplasmatic
   ATP [cytosol] + H2O [cytosol] + L-methionyl-L-alanine [periplasm] => ADP [cytosol] + H+ [cytosol] + L-methionyl-L-alanine [cytosol] + phosphate [cytosol]

286. L-methionine-R-sulfoxide diffusion extracellular to periplasm
   L-methionine-R-sulfoxide [extracellular space] <=> L-methionine-R-sulfoxide [periplasm]

287. L-methionine R-oxide transport via ABC system, periplasmatic
   ATP [cytosol] + H2O [cytosol] + L-methionine-R-sulfoxide [periplasm] => ADP [cytosol] + H+ [cytosol] + L-methionine-R-sulfoxide [cytosol] + phosphate [cytosol]

288. L-Methionine Sulfoxide diffusion extracellular to periplasm
   L-Methionine Sulfoxide [extracellular space] <=> L-Methionine Sulfoxide [periplasm]

289. L-methionine S-oxide transport via ABC system, periplasmatic
   ATP [cytosol] + H2O [cytosol] + L-Methionine Sulfoxide [periplasm] => ADP [cytosol] + H+ [cytosol] + L-Methionine Sulfoxide [cytosol] + phosphate [cytosol]

290. D-Methionine diffusion extracellular to periplasm
   D-Methionine [extracellular space] <=> D-Methionine [periplasm]

291. D-methionine transport via ABC system, periplasmatic
   ATP [cytosol] + H2O [cytosol] + D-Methionine [periplasm] => ADP [cytosol] + H+ [cytosol] + D-Methionine [cytosol] + phosphate [cytosol]

292. L-methionine diffusion extracellular to periplasm
   L-methionine [extracellular space] <=> L-methionine [periplasm]

293. L-methionine transport via ABC system, periplasmatic
   ATP [cytosol] + H2O [cytosol] + L-methionine [periplasm] => ADP [cytosol] + H+ [cytosol] + L-methionine [cytosol] + phosphate [cytosol]

294. magnesium diffusion extracellular to periplasm
   magnesium [extracellular space] <=> magnesium [periplasm]

295. magnesium transport via ABC system, periplasmatic
   ATP [cytosol] + H2O [cytosol] + magnesium [periplasm] => ADP [cytosol] + H+ [cytosol] + magnesium [cytosol] + phosphate [cytosol]

296. magnesium transport in/out via permease (no H+), periplasmatic
   magnesium [cytosol] <=> magnesium [periplasm]

297. Menaquinone Secretion/ Uptake (Menaquinone 8), periplasmatic
   Menaquinone 8 [cytosol] <=> Menaquinone 8 [periplasm]

298. Menaquinone 8 diffusion extracellular to periplasm
   Menaquinone 8 [extracellular space] <=> Menaquinone 8 [periplasm]

299. Mn2+ diffusion extracellular to periplasm
   Mn2+ [extracellular space] <=> Mn2+ [periplasm]

300. manganese transport via ABC system, periplasmatic
   ATP [cytosol] + H2O [cytosol] + Mn2+ [periplasm] => ADP [cytosol] + H+ [cytosol] + Mn2+ [cytosol] + phosphate [cytosol]

301. manganese transport in via proton symport, periplasmatic
   H+ [periplasm] + Mn2+ [periplasm] => H+ [cytosol] + Mn2+ [cytosol]

302. D-Mannitol diffusion extracellular to periplasm
   D-Mannitol [extracellular space] <=> D-Mannitol [periplasm]

303. mannitol transport via PEP:Pyr PTS, periplasmatic
   D-Mannitol [periplasm] + Phosphoenolpyruvate [cytosol] => D-Mannitol 1-phosphate [cytosol] + Pyruvate [cytosol]

304. Sodium diffusion extracellular to periplasm
   Sodium [extracellular space] <=> Sodium [periplasm]

305. sodium transport out via proton antiport, periplasmatic
   H+ [periplasm] + Sodium [cytosol] => H+ [cytosol] + Sodium [periplasm]

306. Nitrosochloramphenicol diffusion extracellular to periplasm
   Nitrosochloramphenicol [extracellular space] <=> Nitrosochloramphenicol [periplasm]

307. Transport of Ammonium ion, periplasmatic
   Ammonium [periplasm] <=> Ammonium [cytosol]

308. Ammonium diffusion extracellular to periplasm
   Ammonium [extracellular space] <=> Ammonium [periplasm]

309. nickel diffusion extracellular to periplasm
   nickel [extracellular space] <=> nickel [periplasm]

310. nickel transport via ABC system, periplasmatic
   ATP [cytosol] + H2O [cytosol] + nickel [periplasm] => ADP [cytosol] + H+ [cytosol] + nickel [cytosol] + phosphate [cytosol]

311. NMN diffusion extracellular to periplasm
   NMN [extracellular space] <=> NMN [periplasm]

312. NMN permease, periplasmatic
   NMN [periplasm] => NMN [cytosol]

313. Nitrite diffusion extracellular to periplasm
   Nitrite [extracellular space] <=> Nitrite [periplasm]

314. nitrite transport in via proton symport, irreversible, periplasmatic
   H+ [periplasm] + Nitrite [periplasm] => H+ [cytosol] + Nitrite [cytosol]

315. nitrate transport in via nitrite antiport, periplasmatic
   Nitrite [cytosol] + Nitrate [periplasm] => Nitrite [periplasm] + Nitrate [cytosol]

316. Nitrate diffusion extracellular to periplasm
   Nitrate [extracellular space] <=> Nitrate [periplasm]

317. nitrate transport in via proton symport, periplasmatic
   H+ [periplasm] + Nitrate [periplasm] => H+ [cytosol] + Nitrate [cytosol]

318. Nitrazepam, Benzalin, Neozepam diffusion extracellular to periplasm
   Nitrazepam, Benzalin, Neozepam [extracellular space] <=> Nitrazepam, Benzalin, Neozepam [periplasm]

319. O2 transport in via diffusion, periplasmatic
   O2 [periplasm] => O2 [cytosol]

320. O2 diffusion extracellular to periplasm
   O2 [extracellular space] <=> O2 [periplasm]

321. Oxaloacetate diffusion extracellular to periplasm, EC 5.3.2.2
   Oxaloacetate [extracellular space] <=> Oxaloacetate [periplasm]

322. Oxaloacetate transport in via proton symport reversible, periplasmatic
   H+ [periplasm] + Oxaloacetate [periplasm] <=> H+ [cytosol] + Oxaloacetate [cytosol]

323. octadecanoate (n-C18:0) diffusion extracellular to periplasm
   octadecanoate (n-C18:0) [extracellular space] <=> octadecanoate (n-C18:0) [periplasm]

324. Octadecanoate transport via proton symport, periplasmatic
   H+ [periplasm] + octadecanoate (n-C18:0) [periplasm] => H+ [cytosol] + octadecanoate (n-C18:0) [cytosol]

325. Oxalate secretion by diffusion, periplasmatic
   oxalate(2-) [cytosol] => oxalate(2-) [periplasm]

326. oxalate(2-) diffusion extracellular to periplasm
   oxalate(2-) [extracellular space] <=> oxalate(2-) [periplasm]

327. Lead diffusion extracellular to periplasm
   Lead [extracellular space] <=> Lead [periplasm]

328. Lead (Pb+2) ABC transporter, periplasmatic
   ATP [cytosol] + H2O [cytosol] + Lead [cytosol] => ADP [cytosol] + H+ [cytosol] + Lead [periplasm] + phosphate [cytosol]

329. p-Cresol diffusion extracellular to periplasm
   p-Cresol [extracellular space] <=> p-Cresol [periplasm]

330. p-cresol transport via proton symport, periplasmatic
   H+ [periplasm] + p-Cresol [periplasm] <=> H+ [cytosol] + p-Cresol [cytosol]

331. Protoheme diffusion extracellular to periplasm
   Protoheme [extracellular space] <=> Protoheme [periplasm]

332. Heme transport via ABC system, periplasmatic
   ATP [cytosol] + H2O [cytosol] + Protoheme [periplasm] => ADP [cytosol] + H+ [cytosol] + Protoheme [cytosol] + phosphate [cytosol]

333. L-phenylalanine diffusion extracellular to periplasm
   L-phenylalanine [extracellular space] <=> L-phenylalanine [periplasm]

334. L-phenylalanine transport via proton symport, periplasmatic
   H+ [periplasm] + L-phenylalanine [periplasm] => H+ [cytosol] + L-phenylalanine [cytosol]

335. Transport of L-Phenylalanine  via Diffusion, periplasmatic
   L-phenylalanine [periplasm] <=> L-phenylalanine [cytosol]

336. Pimelate diffusion extracellular to periplasm
   Pimelate [extracellular space] <=> Pimelate [periplasm]

337. pimelate transport via diffusion, reversible, periplasmatic
   Pimelate [periplasm] <=> Pimelate [cytosol]

338. phosphate transport via ABC system, periplasmatic
   ATP [cytosol] + H2O [cytosol] + phosphate [periplasm] => ADP [cytosol] + H+ [cytosol] + 2 phosphate [cytosol]

339. PIt6b irreversible, periplasmatic
   H+ [periplasm] + phosphate [periplasm] => H+ [cytosol] + phosphate [cytosol]

340. PIt7ir, periplasmatic
   3 Sodium [periplasm] + phosphate [periplasm] => 3 Sodium [cytosol] + phosphate [cytosol]

341. hydrogenphosphate diffusion extracellular to periplasm
   phosphate [extracellular space] <=> phosphate [periplasm]

342. (R)-Pantothenate diffusion extracellular to periplasm
   (R)-Pantothenate [extracellular space] <=> (R)-Pantothenate [periplasm]

343. Pantothenate sodium symporter, periplasmatic
   Sodium [periplasm] + (R)-Pantothenate [periplasm] => Sodium [cytosol] + (R)-Pantothenate [cytosol]

344. Propionate transport via proton symport reversible, periplasmatic
   H+ [cytosol] + Propionate [cytosol] <=> H+ [periplasm] + Propionate [periplasm]

345. propionate diffusion extracellular to periplasm
   Propionate [extracellular space] <=> Propionate [periplasm]

346. Diphosphate exporter, periplasmatic
   Diphosphate [cytosol] => Diphosphate [periplasm]

347. Diphosphate diffusion extracellular to periplasm
   Diphosphate [extracellular space] <=> Diphosphate [periplasm]

348. Phenylpropanoate diffusion extracellular to periplasm
   Phenylpropanoate [extracellular space] <=> Phenylpropanoate [periplasm]

349. 3-phenylpropionate transport via proton symport, reversible, periplasmatic
   H+ [periplasm] + Phenylpropanoate [periplasm] <=> H+ [cytosol] + Phenylpropanoate [cytosol]

350. L-proline diffusion extracellular to periplasm
   L-proline [extracellular space] <=> L-proline [periplasm]

351. Transport of Proline via Pat4, periplasmatic
   L-proline [periplasm] <=> L-proline [cytosol]

352. L-proline transport via ABC system, periplasmatic
   ATP [cytosol] + H2O [cytosol] + L-proline [periplasm] => ADP [cytosol] + H+ [cytosol] + phosphate [cytosol] + L-proline [cytosol]

353. L proline transport in via proton symport, periplasmatic
   H+ [periplasm] + L-proline [periplasm] => H+ [cytosol] + L-proline [cytosol]

354. Na+/Proline-L Symporter, periplasmatic
   Sodium [periplasm] + L-proline [periplasm] => Sodium [cytosol] + L-proline [cytosol]

355. Putrescine diffusion extracellular to periplasm
   Putrescine [extracellular space] <=> Putrescine [periplasm]

356. Putrescine-ABC transport, periplasmatic, EC 3.6.3.31
   ATP [cytosol] + H2O [cytosol] + Putrescine [periplasm] => ADP [cytosol] + H+ [cytosol] + phosphate [cytosol] + Putrescine [cytosol]

357. putrescine transport in via proton symport, periplasmatic
   H+ [periplasm] + Putrescine [periplasm] => H+ [cytosol] + Putrescine [cytosol]

358. pyruvate diffusion extracellular to periplasm
   Pyruvate [extracellular space] <=> Pyruvate [periplasm]

359. D-ribose diffusion extracellular to periplasm
   D-ribose [extracellular space] <=> D-ribose [periplasm]

360. D-ribose transport via ABC system, periplasmatic, EC 3.6.3.17
   ATP [cytosol] + H2O [cytosol] + D-ribose [periplasm] => ADP [cytosol] + H+ [cytosol] + phosphate [cytosol] + D-ribose [cytosol]

361. D-ribose transport out via ABC system, periplasmatic
   ATP [cytosol] + H2O [cytosol] + D-ribose [cytosol] => ADP [cytosol] + H+ [cytosol] + phosphate [cytosol] + D-ribose [periplasm]

362. L-Rhamnose diffusion extracellular to periplasm
   L-Rhamnose [extracellular space] <=> L-Rhamnose [periplasm]

363. L-rhamnose transport via proton symport, periplasmatic
   H+ [periplasm] + L-Rhamnose [periplasm] <=> H+ [cytosol] + L-Rhamnose [cytosol]

364. Salicin diffusion extracellular to periplasm
   Salicin [extracellular space] <=> Salicin [periplasm]

365. salicin transport via PEP:Pyr PTS, periplasmatic
   Phosphoenolpyruvate [cytosol] + Salicin [periplasm] => Pyruvate [cytosol] + Salicin 6-phosphate [cytosol]

366. D-glucitol diffusion extracellular to periplasm
   D-glucitol [extracellular space] <=> D-glucitol [periplasm]

367. D sorbitol transport via PEPPyr PTS, periplasmatic
   Phosphoenolpyruvate [cytosol] + D-glucitol [periplasm] => Pyruvate [cytosol] + D-Sorbitol 6-phosphate [cytosol]

368. D sorbitol transport in via proton symport, periplasmatic
   H+ [periplasm] + D-glucitol [periplasm] <=> H+ [cytosol] + D-glucitol [cytosol]

369. selenite diffusion extracellular to periplasm
   selenite [extracellular space] <=> selenite [periplasm]

370. selenate diffusion extracellular to periplasm
   selenate [extracellular space] <=> selenate [periplasm]

371. D-serine diffusion extracellular to periplasm
   D-serine [extracellular space] <=> D-serine [periplasm]

372. d_Serine transport via proton symport, periplasmatic
   H+ [periplasm] + D-serine [periplasm] <=> H+ [cytosol] + D-serine [cytosol]

373. L-serine diffusion extracellular to periplasm
   L-serine [extracellular space] <=> L-serine [periplasm]

374. Major Facilitator (Mfs) Tcdb:2.A.18.8.1, periplasmatic
   H+ [periplasm] + L-serine [periplasm] => H+ [cytosol] + L-serine [cytosol]

375. Major Facilitator (Mfs) Tcdb:2.A.1.44.1, periplasmatic
   L-serine [periplasm] <=> L-serine [cytosol]

376. Siroheme diffusion extracellular to periplasm
   Siroheme [extracellular space] <=> Siroheme [periplasm]

377. Siroheme transport via ABC system, periplasmatic
   ATP [cytosol] + H2O [cytosol] + Siroheme [periplasm] => ADP [cytosol] + H+ [cytosol] + phosphate [cytosol] + Siroheme [cytosol]

378. sulfate diffusion extracellular to periplasm
   sulfate [extracellular space] <=> sulfate [periplasm]

379. sulfate transport via ABC system, periplasmatic, EC 3.6.3.25
   ATP [cytosol] + H2O [cytosol] + sulfate [periplasm] => ADP [cytosol] + H+ [cytosol] + phosphate [cytosol] + sulfate [cytosol]

380. Spermidine diffusion extracellular to periplasm
   Spermidine [extracellular space] <=> Spermidine [periplasm]

381. spermidine transport via ABC system, periplasmatic, EC 3.6.3.31
   ATP [cytosol] + H2O [cytosol] + Spermidine [periplasm] => ADP [cytosol] + H+ [cytosol] + phosphate [cytosol] + Spermidine [cytosol]

382. Sucrose diffusion extracellular to periplasm
   Sucrose [extracellular space] <=> Sucrose [periplasm]

383. sucrose transport via PEP:Pyr PTS, periplasmatic
   Phosphoenolpyruvate [cytosol] + Sucrose [periplasm] => Pyruvate [cytosol] + Sucrose 6-phosphate [cytosol]

384. Taurine diffusion extracellular to periplasm
   Taurine [extracellular space] <=> Taurine [periplasm]

385. Taurocholate diffusion extracellular to periplasm
   taurocholate [extracellular space] <=> taurocholate [periplasm]

386. taurochenodeoxycholate diffusion extracellular to periplasm
   taurochenodeoxycholate [extracellular space] <=> taurochenodeoxycholate [periplasm]

387. Taurodeoxycholic acid diffusion extracellular to periplasm
   Taurodeoxycholic acid [extracellular space] <=> Taurodeoxycholic acid [periplasm]

388. Thiamin diffusion extracellular to periplasm
   Thiamin [extracellular space] <=> Thiamin [periplasm]

389. thiamine transport via ABC system, periplasmatic
   ATP [cytosol] + H2O [cytosol] + Thiamin [periplasm] => ADP [cytosol] + H+ [cytosol] + phosphate [cytosol] + Thiamin [cytosol]

390. L-threonine diffusion extracellular to periplasm
   L-threonine [extracellular space] <=> L-threonine [periplasm]

391. L-threonine reversible transport via proton symport, periplasmatic
   H+ [periplasm] + L-threonine [periplasm] <=> H+ [cytosol] + L-threonine [cytosol]

392. Trimethylamine N-oxide diffusion extracellular to periplasm
   Trimethylamine N-oxide [extracellular space] <=> Trimethylamine N-oxide [periplasm]

393. trimethylamine diffusion extracellular to periplasm
   trimethylamine [extracellular space] <=> trimethylamine [periplasm]

394. Trehalose diffusion extracellular to periplasm
   Trehalose [extracellular space] <=> Trehalose [periplasm]

395. trehalose transport via PEP:Pyr PTS, periplasmatic, EC 2.7.1.69
   Phosphoenolpyruvate [cytosol] + Trehalose [periplasm] => Pyruvate [cytosol] + alpha,alpha-Trehalose 6-phosphate [cytosol]

396. L-tryptophan diffusion extracellular to periplasm
   L-tryptophan [extracellular space] <=> L-tryptophan [periplasm]

397. L-tryptophan reversible transport via proton symport, periplasmatic
   H+ [periplasm] + L-tryptophan [periplasm] <=> H+ [cytosol] + L-tryptophan [cytosol]

398. thiosulfate(2-) diffusion extracellular to periplasm
   thiosulfate(2-) [extracellular space] <=> thiosulfate(2-) [periplasm]

399. thiosulfate transport via ABC system, periplasmatic, EC 3.6.3.25
   ATP [cytosol] + H2O [cytosol] + thiosulfate(2-) [periplasm] => ADP [cytosol] + H+ [cytosol] + phosphate [cytosol] + thiosulfate(2-) [cytosol]

400. tetradecanoate (n-C14:0) diffusion extracellular to periplasm
   tetradecanoate (n-C14:0) [extracellular space] <=> tetradecanoate (n-C14:0) [periplasm]

401. Tetradecanoate transport via proton symport, periplasmatic
   H+ [periplasm] + tetradecanoate (n-C14:0) [periplasm] => H+ [cytosol] + tetradecanoate (n-C14:0) [cytosol]

402. L-tyrosine diffusion extracellular to periplasm
   L-tyrosine [extracellular space] <=> L-tyrosine [periplasm]

403. L-tyrosine reversible transport via proton symport, periplasmatic
   H+ [periplasm] + L-tyrosine [periplasm] <=> H+ [cytosol] + L-tyrosine [cytosol]

404. uracil diffusion extracellular to periplasm
   uracil [extracellular space] <=> uracil [periplasm]

405. uracil transport in via proton symport, periplasmatic
   H+ [periplasm] + uracil [periplasm] => H+ [cytosol] + uracil [cytosol]

406. L-valine diffusion extracellular to periplasm
   L-valine [extracellular space] <=> L-valine [periplasm]

407. L-valine transport via ABC system, periplasmatic
   ATP [cytosol] + H2O [cytosol] + L-valine [periplasm] => ADP [cytosol] + H+ [cytosol] + phosphate [cytosol] + L-valine [cytosol]

408. L-valine reversible transport via proton symport, periplasmatic
   H+ [periplasm] + L-valine [periplasm] <=> H+ [cytosol] + L-valine [cytosol]

409. Xanthine diffusion extracellular to periplasm
   Xanthine [extracellular space] <=> Xanthine [periplasm]

410. xanthine transport in via proton symport, periplasmatic
   H+ [periplasm] + Xanthine [periplasm] => H+ [cytosol] + Xanthine [cytosol]

411. aldehydo-D-xylose diffusion extracellular to periplasm
   aldehydo-D-xylose [extracellular space] <=> aldehydo-D-xylose [periplasm]

412. D-xylose transport via ABC system, periplasmatic
   ATP [cytosol] + H2O [cytosol] + aldehydo-D-xylose [periplasm] => ADP [cytosol] + H+ [cytosol] + phosphate [cytosol] + aldehydo-D-xylose [cytosol]

413. D-Xylose Reversible Transport, periplasmatic
   aldehydo-D-xylose [periplasm] <=> aldehydo-D-xylose [cytosol]

414. Zinc diffusion extracellular to periplasm
   Zinc [extracellular space] <=> Zinc [periplasm]

415. zinc transport via ABC system, periplasmatic, EC 3.6.3.5
   ATP [cytosol] + H2O [cytosol] + Zinc [periplasm] => ADP [cytosol] + H+ [cytosol] + phosphate [cytosol] + Zinc [cytosol]